Purine metabolism in an organism or community that the file does not name
Subsystem of SRR9220660.asm1 (Gibbons-Lab/2021_microbiome_course_data), a genome-scale metabolic model of an organism or community that the file does not name. It holds 11 reactions and 10 genes.
The model file names no subsystems; reactions are grouped by the subsystem or pathway that their identifiers have in BiGG, VMH, KEGG or MetaCyc, so a group may be only a fragment of its pathway.

1. DGTP:pyruvate 2-O-phosphotransferase, cytosol, EC 2.7.1.40
   DGDP + H+ + Phosphoenolpyruvate => DGTP + Pyruvate  (cytosol)
   Genes: k141_703_247 or k141_703_65

2. Allantoin transport in via proton symport
   Allantoin [extracellular space] + H+ [extracellular space] => Allantoin [cytosol] + H+ [cytosol]
   Genes: k141_391_2

3. ANTDR
   ATP + Reduced FMN => DATP + FMN C17H19N4O9P + H2O  (cytosol)
   Genes: k141_170_31

4. Deoxyguanosine kinase, EC 2.7.1.113, 2.7.1.145, 2.7.1.74
   ATP + Deoxyguanosine => ADP + DGMP + H+  (cytosol)
   Genes: k141_658_10

5. GDPDPKE
   ATP + GTP + 6 H+ => AMP + PppGpp  (cytosol)
   Genes: k141_658_8

6. GDTPR
   H2O + PppGpp => 8 H+ + Phosphate + Guanosine 3',5'-bis(diphosphate)  (cytosol)
   Genes: k141_700_6

7. PPGPPDPE
   H2O + PppGpp => GTP + 7 H+ + Diphosphate  (cytosol)
   Genes: k141_658_8

8. Ribosylpyrimidine nucleosidase, EC 3.2.2.1, 3.2.2.8
   Guanosine + H2O => Guanine + D-Ribose  (cytosol)
   Genes: k141_242_139 or k141_689_88

9. Nucleoside diphosphate kinase  ATPIDP, EC 2.7.4.6
   ATP + IDP <=> ADP + ITP  (cytosol)
   Genes: k141_10_71

10. RNTR2_2
   Reduced FMN + GTP => DGTP + FMN C17H19N4O9P + H2O  (cytosol)
   Genes: k141_170_31

11. DATP:pyruvate O2-phosphotransferase Purine metabolism EC:2.7.1.40
   DADP + H+ + Phosphoenolpyruvate => DATP + Pyruvate  (cytosol)
   Genes: k141_703_65

Genes: k141_703_247, k141_703_65, k141_391_2, k141_170_31, k141_658_10, k141_658_8, k141_700_6, k141_242_139, k141_689_88, k141_10_71